Cholesterol metabolism in Escherichia coli KTE223
Subsystem of AGORA2 Escherichia coli KTE223, a genome-scale metabolic model of Escherichia coli KTE223, version 2.01. It holds 5 reactions and 6 genes.

1. Dimethylallyltranstransferase, EC 2.5.1.1
   Dimethylallyl diphosphate + Isopentenyl diphosphate → Geranyl diphosphate + Diphosphate  (cytosol)
   Genes: unknown gene and A17K_RS04235 and unknown gene and (A17K_RS18550 or WP_000347211.1)

2. Geranyltranstransferase, EC 2.5.1.10
   Geranyl diphosphate + Isopentenyl diphosphate → Farnesyl diphosphate + Diphosphate  (cytosol)
   Genes: unknown genes and A17K_RS04235 and (WP_000347211.1 or A17K_RS18550)) or (WP_000347211.1 or A17K_RS18550)

3. Farnesyltranstransferase, EC 2.5.1.29
   Farnesyl diphosphate + Isopentenyl diphosphate → 2-trans,6-trans,10-trans-geranylgeranyl diphosphate(3-) + Diphosphate  (cytosol)
   Genes: A17K_RS04235

4. Farnesyltranstransferase (Trans, Trans, Cis-Geranylgeranyl Diphosphate-Generating), EC 2.5.1.-
   Farnesyl diphosphate + Isopentenyl diphosphate → Diphosphate + trans,trans,cis-Geranylgeranyl diphosphate  (cytosol)
   Genes: A17K_RS19845

5. Squalene epoxidase (nad[c])
   H+ + NADH + O2 + squalene → (S)-2,3-epoxysqualene + H2O + NAD+  (cytosol)
   Genes: WP_071588928.1 or WP_001298417.1

Genes: A17K_RS04235, A17K_RS18550, WP_000347211.1, A17K_RS19845, WP_071588928.1, WP_001298417.1